iPN730 (itsamit/Lachancea-kluyveri): Pentose phosphate pathway
Organism: an organism or community that the file does not name
10 reactions and 13 genes.
The model file names no subsystems; reactions are grouped by the subsystem or pathway that their identifiers have in BiGG, VMH, KEGG or MetaCyc, so a group may be only a fragment of its pathway.

reaction | equation | compartment | EC | gene rule | PMID
rxn01987_c0: Deoxyribokinase | ATP + Thyminose → deoxyribose 5 phosphate + ADP + H plus | cytosol | 2.7.1.15 | PCCGCIGL_01858 | -
rxn15108_c0: phosphoribosylpyrophosphate synthetase | ATP + alpha-D-Ribose 5-phosphate ⇌ AMP + H plus + PRPP | cytosol | 2.7.6.1 | PCCGCIGL_06467 or PCCGCIGL_05189 or PCCGCIGL_05189 or PCCGCIGL_00623 or PCCGCIGL_02070 | -
rxn15115_c0: phosphopentomutase | Ribose 1 phosphate ⇌ alpha-D-Ribose 5-phosphate | cytosol | 5.4.2.2, 5.4.2.7 | PCCGCIGL_03721 | -
rxn34273_c0: transketolase | alpha-D-Ribose 5-phosphate + D Xylulose5 phosphate ⇌ Glyceraldehyde3_phosphate + Sedoheptulose7_phosphate | cytosol | 2.2.1.1 | PCCGCIGL_01246 | -
rxn01333_c0: transaldolase | Glyceraldehyde3_phosphate + Sedoheptulose7_phosphate ⇌ D Erythrose4 phosphate + D fructose 6 phosphate | cytosol | 2.2.1.2 | PCCGCIGL_01022 | -
rxn15114_c0: ribose 5 phosphate isomerase | alpha-D-Ribose 5-phosphate ⇌ D Ribulose5 phosphate | cytosol | 5.3.1.6 | PCCGCIGL_04126 | -
rxn01116_c0: ribulose 5 phosphate 3 epimerase | D Ribulose5 phosphate ⇌ D Xylulose5 phosphate | cytosol | 5.1.3.1 | PCCGCIGL_02035 | -
rxn01476_c0: 6 phosphogluconolactonase | 6 phospho D glucono 1 5 lactone + H2O → 6 Phospho D gluconate + H plus | cytosol | 3.1.1.31 | PCCGCIGL_06857 or PCCGCIGL_00077 | -
rxn01115_c0: phosphogluconate dehydrogenase | 6 Phospho D gluconate + NADP → CO2 + NADPH + D Ribulose5 phosphate | cytosol | 1.1.1.351, 1.1.1.44 | PCCGCIGL_06832 or PCCGCIGL_06832 | -
G6PDH2er: Glucose 6-Phosphate Dehydrogenase in ER | D glucose 6 phosphate + NADP → 6 phospho D glucono 1 5 lactone + H plus + NADPH | endoplasmic_Reticulum | 1.1.1.363, 1.1.1.49 | - | -

Genes: PCCGCIGL_01858, PCCGCIGL_06467, PCCGCIGL_05189, PCCGCIGL_00623, PCCGCIGL_02070, PCCGCIGL_01022, PCCGCIGL_03721, PCCGCIGL_06857, PCCGCIGL_00077, PCCGCIGL_01246, PCCGCIGL_04126, PCCGCIGL_06832, PCCGCIGL_02035